KBase model GCF_001642655.1: Glyoxylate and dicarboxylate metabolism
Organism: Clostridium tyrobutyricum
8 reactions and 10 genes.
The model file names no subsystems; reactions are grouped by the subsystem or pathway that their identifiers have in BiGG, VMH, KEGG or MetaCyc, so a group may be only a fragment of its pathway.

1. (3R)-3-Hydroxybutanoyl-CoA hydro-lyase, EC 4.2.1.55
   (R)-3-Hydroxybutanoyl-CoA <-> H2O + Crotonyl-CoA  (cytosol)
   Genes: CTK_RS12810 and CTK_RS13625 and CTK_RS07995

2. (R)-Glycerate:NAD+ oxidoreductase, EC 1.1.1.60
   NAD + Glycerate <-> NADH + H+ + Tartronate semialdehyde  (cytosol)
   Genes: CTK_RS10565

3. (R)-Glycerate:NADP+ oxidoreductase, EC 1.1.1.60
   NADP + Glycerate <-> NADPH + H+ + Tartronate semialdehyde  (cytosol)
   Genes: CTK_RS10565

4. glyoxylate carboxy-lyase (dimerizing; tartronate-semialdehyde-forming), EC 4.1.1.47
   CO2 + Tartronate semialdehyde -> 2 Glyoxalate + H+  (cytosol)

5. (R,R)-tartrate hydro-lyase (oxaloacetate-forming), EC 4.2.1.32
   Tartrate -> H2O + Oxaloacetate  (cytosol)
   Genes: CTK_RS13825 or CTK_RS13830

6. 2-Phosphoglycolate phosphohydrolase, EC 3.1.3.18
   H2O + 2-Phosphoglycolate -> Phosphate + Glycolate  (cytosol)
   Genes: CTK_RS13275 and CTK_RS02240

7. Glycolate:oxygen 2-oxidoreductase, EC 1.1.3.15
   O2 + Glycolate -> H2O2 + Glyoxalate  (cytosol)
   Genes: CTK_RS06580 and CTK_RS07560

8. glycolaldehyde:NAD+ oxidoreductase, EC 1.2.1.21
   H2O + NAD + Glycolaldehyde -> NADH + 2 H+ + Glycolate  (cytosol)